Lysine degradation - Pedobacter sp. PACM 27299
KEGG pathway pep00310
Organism: Pedobacter sp. PACM 27299 (Prokaryotes > Bacteria > Bacteroidota > Pedobacter)
Genes are placed on KEGG's reference pathway by orthology. The organism may not use every step.
Class: Metabolism > Amino acid metabolism

Reactions
5-Oxopentanoate <=> Glutarate. 5-Oxopentanoate + NAD+ + H2O <=> Glutarate + NADH + H+ (R02401, EC 1.2.1.20). Catalysed by succinate-semialdehyde dehydrogenase / glutarate-semialdehyde dehydrogenase: AQ505_17125, AQ505_12585, AQ505_17595.
Glutaryl-CoA => Crotonoyl-CoA. Glutaryl-CoA + Electron-transferring flavoprotein <=> Crotonoyl-CoA + Reduced electron-transferring flavoprotein + CO2 (R02488, EC 1.3.8.6). Catalysed by glutaryl-CoA dehydrogenase: AQ505_21640, AQ505_17485.
Acetoacetyl-CoA => Acetyl-CoA. 2 Acetyl-CoA <=> CoA + Acetoacetyl-CoA (R00238, EC 2.3.1.9). Catalysed by acetyl-CoA C-acetyltransferase: AQ505_06990.
L-2-Aminoadipate 6-semialdehyde <=> L-2-Aminoadipate (R13037). Catalysed by L-aminoadipate-semialdehyde dehydrogenase: AQ505_01180.
[Dihydrolipoyllysine-residue succinyltransferase] S-glutaryldihydrolipoyllysine => Glutaryl-CoA. Glutaryl-CoA + Enzyme N6-(dihydrolipoyl)lysine <=> CoA + [Dihydrolipoyllysine-residue succinyltransferase] S-glutaryldihydrolipoyllysine (R02571, EC 2.3.1.61). Catalysed by 2-oxoglutarate dehydrogenase E2 component (dihydrolipoamide succinyltransferase): AQ505_02935, AQ505_09235.
Enzyme N6-(dihydrolipoyl)lysine => Enzyme N6-(lipoyl)lysine. Enzyme N6-(dihydrolipoyl)lysine + NAD+ <=> Enzyme N6-(lipoyl)lysine + NADH + H+ (R07618, EC 1.8.1.4). Catalysed by dihydrolipoyl dehydrogenase: AQ505_06300, AQ505_02955.
4-Trimethylammoniobutanal => 4-Trimethylammoniobutanoate. 4-Trimethylammoniobutanal + NAD+ + H2O <=> 4-Trimethylammoniobutanoate + NADH + H+ (R03283, EC 1.2.1.3). Catalysed by aldehyde dehydrogenase (NAD+): AQ505_00595, AQ505_18645.
